469378.5 (emmamglass/ProbioticsAndWomensHealth): Pentose and glucuronate interconversions
Organism: Cryptobacterium curtum DSM 15641
3 reactions and 3 genes.
The model file names no subsystems; reactions are grouped by the subsystem or pathway that their identifiers have in BiGG, VMH, KEGG or MetaCyc, so a group may be only a fragment of its pathway.
The model names genes by KEGG entries, such as ccu:Ccur_13620. These are probably homologs, not this organism's own genes.

1. 2,5-dioxopentanoate:NADP+ 5-oxidoreductase, EC 1.2.1.26, 1.2.1.3
   2,5-Dioxopentanoate + H2O + NADP ⇌ NADPH + 2-Oxoglutarate + 2 H+  (cytosol)
   Genes: ccu:Ccur_13620

2. 2-Dehydro-3-Deoxy-D-Pentonate Glycolaldehyde-Lyase (Pyruvate-Forming), EC 4.1.2.28
   2-Dehydro-3-deoxy-D-xylonate ⇌ Glycolaldehyde + Pyruvate  (cytosol)
   Genes: add:HUW48_09365

3. GALU, EC 2.7.7.9
   UTP + Glucose-1-phosphate ⇌ PPi + UDP-glucose  (cytosol)
   Genes: ccu:Ccur_05040